One subsystem of 487.517 (emmamglass/PATHGENN), a genome-scale metabolic model of Neisseria meningitidis: 23 reactions and 33 genes.
The model file names no subsystems; reactions are grouped by the subsystem or pathway that their identifiers have in BiGG, VMH, KEGG or MetaCyc, so a group may be only a fragment of its pathway.
Identifiers like prl:BCB70_09555 are KEGG genes, often of other species, which seem to stand in for this genome's matching genes.

reaction | equation | compartment | EC | gene rule | PMID
Serine Acetyltransferase | L-Serine + Acetyl-CoA <=> O-Acetyl-L-serine + CoA | cytosol | 2.3.1.30 | prl:BCB70_09555 or nme:NMB0560 | -
Cysteine Synthase | H2S + O-Acetyl-L-serine => Acetate + L-Cysteine | cytosol | 2.5.1.47, 2.5.1.65 | pfla:Pflav_073950 or nme:NMB0763 | -
CGT | Mercaptopyruvate + L-Glutamate <=> L-Cysteine + 2-Oxoglutarate | cytosol | 2.6.1.1, 2.6.1.3 | pmut:DPM13_18890 or nmw:NMAA_0383 | -
L-Cysteate:2-oxoglutarate aminotransferase | L-Cysteate + 2-Oxoglutarate <=> 3-Sulfopyruvate + L-Glutamate | cytosol | 2.6.1.1 | pmut:DPM13_18890 or nmw:NMAA_0383 | -
3-Sulfino-L-Alanine:2-Oxoglutarate Aminotransferase | 3-Sulfinoalanine + 2-Oxoglutarate <=> 3-Sulfinopyruvate + L-Glutamate | cytosol | 2.6.1.1 | pmut:DPM13_18890 or nmw:NMAA_0383 | -
2-keto-4-methylthiobutyrate transamination | 4-methylthio 2-oxobutyrate + L-Glutamate <=> 2-Oxoglutarate + L-Methionine | cytosol | 2.6.1.5, 2.6.1.57 | nma:NMA1937 | -
L-methionine:oxidized-thioredoxin S-oxidoreductase | H2O + L-Methionine + trdox <=> L-Methionine S-oxide + trdrd | cytosol | 1.8.4.13, 1.8.4.14 | nmw:NMAA_0266 | -
5-Methyltetrahydrofolate:L-homocysteine S-methyltransferase | Homocysteine + 5-Methyltetrahydrofolate <=> L-Methionine + Tetrahydrofolate | cytosol | 2.1.1.13 | daa:AKL17_2636 | -
Methionine Adenosyltransferase | H2O + ATP + L-Methionine => Phosphate + PPi + S-Adenosyl-L-methionine + H+ | cytosol | 2.5.1.6 | nmw:NMAA_0343 | -
DNA (cytosine-5-)-methyltransferase | DNA cytosine + S-Adenosyl-L-methionine <=> DNA 5-methylcytosine + S-Adenosyl-homocysteine + H+ | cytosol | 2.1.1.37 | nme:NMB1033 or nmx:NMA510612_0205 or plh:VT85_23895 or nme:NMB1290 or amij:EQM06_00700 or nmx:NMA510612_1608 or nma:NMA1453 or nma:NMA0427 or smur:BWP33_06580 or nms:NMBM01240355_0818 or mani:DP067_03585 | -
S-Adenosyl-L-homocysteine homocysteinylribohydrolase | H2O + S-Adenosyl-homocysteine <=> S-Ribosylhomocysteine + Adenine | cytosol | 3.2.2.9 | nma:NMA0978 | -
5'-methylthioadenosine nucleosidase | 5-Methylthioadenosine + H2O <=> 5-Methylthio-D-ribose + Adenine | cytosol | 3.2.2.16, 3.2.2.9 | nma:NMA0978 | -
S-(5-deoxy-D-ribos-5-yl)-L-homocysteine homocysteine-lyase[(4S)-4,5-dihydroxypentan-2,3-dione-forming] | S-Ribosylhomocysteine => N-(3-Oxododecanoyl)homoserine lactone + Homocysteine | cytosol | 4.4.1.21 | nmw:NMAA_0173 | -
5-Methyltetrahydropteroyltriglutamate---Homocysteine S-Methyltransferase | Homocysteine + 5-Methyltetrahydropteroyltri-L-glutamate => L-Methionine + Tetrahydropteroyltri-L-glutamate | cytosol | 2.1.1.14 | nmx:NMA510612_1273 | -
O-Acetyl-L-Homoserine Succinate-Lyase (Adding Cysteine) | O-Acetyl-L-homoserine + L-Cysteine => Acetate + H+ + Cystathionine | cytosol | 2.5.1.48 | nme:NMB0802 | -
O-Succinylhomoserine (Thiol)-Lyase | L-Cysteine + O-Succinyl-L-homoserine => (2R)-2-azaniumyl-4-{[(2R)-2-azaniumyl-2-carboxylatoethyl]sulfanyl}butanoate + Succinate + H+ | cytosol | 2.5.1.48, 4.2.99.9 | nme:NMB0802 | -
Homoserine O-Succinyltransferase | Succinyl-CoA + L-Homoserine => CoA + O-Succinyl-L-homoserine | cytosol | 2.3.1.46 | nmx:NMA510612_1266 or teq:TEQUI_0452 or mcub:MCBB_1047 | -
METBALT-RXN | O-Succinyl-L-homoserine + H2O => Succinate + NH3 + H+ + 2-Oxobutyrate | cytosol | 2.5.1.48, 4.3.1.- | nme:NMB0802 | -
Acetyl-CoA:L-homoserine O-acetyltransferase | Acetyl-CoA + L-Homoserine => CoA + O-Acetyl-L-homoserine | cytosol | 2.3.1.31 | nmx:NMA510612_1266 or teq:TEQUI_0452 or mcub:MCBB_1047 | -
L-Serine hydro-lyase (deaminating) | L-Serine <=> Dehydroalanine + H2O | cytosol | 4.3.1.17 | nmx:NMA510612_0067 | -
3-Mercaptopyruvate:cyanide sulfurtransferase | Sulfite + Mercaptopyruvate <=> Pyruvate + H2S2O3 | cytosol | 2.8.1.2 | bri:FDF13_08965 | -
Putrescine Aminopropyltransferase | Putrescine + S-Adenosylmethioninamine <=> Spermidine + H+ + 5-Methylthioadenosine | cytosol | 2.5.1.16 | afw:Anae109_1613 or nme:NMB0869 or llu:AKJ09_03320 | -
S-Adenosylmethioninamine:Spermidine 3-Aminopropyltransferase | Spermine + H+ + 5-Methylthioadenosine <=> Spermidine + S-Adenosylmethioninamine | cytosol | 2.5.1.16, 2.5.1.22 | afw:Anae109_1613 or nme:NMB0869 or llu:AKJ09_03320 | -

Subsystem: Cysteine and methionine metabolism